Murein Recycling in an organism or community that the file does not name
Subsystem of GCF_022693475.1 (pascalaldo/bigg_models_data), a genome-scale metabolic model of an organism or community that the file does not name. It holds 15 reactions and 11 genes.
The model file names no subsystems; reactions are grouped by the subsystem or pathway that their identifiers have in BiGG, VMH, KEGG or MetaCyc, so a group may be only a fragment of its pathway.

- N-Acetyl-D-glucosamine + ATP -> N-Acetyl-D-glucosamine 6-phosphate + ADP + H+ in the cytosol. N-acetylglucosamine kinase (EC 2.7.1.59), encoded by CLOINNGCF_022693475_01055.
- D-Alanyl-D-alanine + H2O -> 2 D-Alanine in the cytosol. D-alanine-D-alanine dipeptidase (EC 3.4.13.22), encoded by CLOINNGCF_022693475_07960.
- L-alanine-L-glutamate + H2O -> L-Alanine + L-Glutamate in the cytosol. L-alanyl-gamma-L-glutamate peptidase (EC 3.4.13.18), encoded by CLOINNGCF_022693475_07945.
- H2O + Two disacharide linked murein units, pentapeptide crosslinked tetrapeptide (A2pm->D-ala) (middle of chain) -> Two linked disacharide pentapeptide and tetrapeptide murein units (uncrosslinked, middle of chain) in the periplasm. Murein D,D-endopeptidase (murein5px4p) (periplasm), encoded by CLOINNGCF_022693475_07240 or CLOINNGCF_022693475_17895.
- H2O + Three disacharide linked murein units (tetrapeptide crosslinked tetrapeptide (A2pm->D-ala) & tetrapeptide corsslinked tetrapeptide (A2pm->D-ala)) (middle of chain) -> Three disacharide linked murein units (tetrapeptide crosslinked tetrapeptide (A2pm->D-ala), one uncrosslinked tetrapaptide) (middle of chain) in the periplasm. Murein D,D-endopeptidase (murein4px4px4p) (periplasm), encoded by CLOINNGCF_022693475_07240 or CLOINNGCF_022693475_17895.
- Three disacharide linked murein units (tetrapeptide crosslinked tetrapeptide (A2pm->D-ala), one uncrosslinked tetrapaptide) (middle of chain) -> N-Acetyl-D-glucosamine(anhydrous)N-Acetylmuramyl-tetrapeptide + Two disacharide linked murein units, tetrapeptide corsslinked tetrapeptide (A2pm->D-ala) (middle of chain) in the periplasm. Murein lytic transglycosylase (murein4px4p4p) (periplasm), no gene assigned.
- N-Acetyl-D-glucosamine(anhydrous)N-Acetylmuramyl-tetrapeptide + H2O -> L-alanine-D-glutamate-meso-2,6-diaminoheptanedioate-D-alanine + N-Acetyl-D-glucosamine(anhydrous)N-Acetylmuramic acid in the periplasm. N-Acetyl-D-glucosamine(anhydrous)N-Acetylmuramyl-tetrapeptide amidase (periplasm), encoded by CLOINNGCF_022693475_19285.
- L-alanine-D-glutamate-meso-2,6-diaminoheptanedioate-D-alanine [periplasm] + ATP [cytosol] + H2O [cytosol] -> L-alanine-D-glutamate-meso-2,6-diaminoheptanedioate-D-alanine [cytosol] + ADP [cytosol] + H+ [cytosol] + Phosphate [cytosol]. Tetrapeptide (LalaDgluMdapDala) transport via ABC system (periplasm), encoded by CLOINNGCF_022693475_01230 or (CLOINNGCF_022693475_04375 and CLOINNGCF_022693475_04380 and CLOINNGCF_022693475_04390) or (CLOINNGCF_022693475_04375 and CLOINNGCF_022693475_04380 and CLOINNGCF_022693475_04390 and CLOINNGCF_022693475_05455).
- L-alanine-D-glutamate-meso-2,6-diaminoheptanedioate-D-alanine + H2O -> L-alanine-D-glutamate-meso-2,6-diaminoheptanedioate + D-Alanine in the cytosol. Tetrapeptide L,D-carboxypeptidase, no gene assigned.
- L-alanine-D-glutamate-meso-2,6-diaminoheptanedioate + ATP + UDP-N-acetylmuramate -> ADP + H+ + Phosphate + UDP-N-acetylmuramoyl-L-alanyl-D-gamma-glutamyl-meso-2,6-diaminopimelate in the cytosol. UDP-N-acetylmuramate:L-alanyl-gamma-D-glutamyl-meso-diaminopimelate ligase, no gene assigned.
- H2O + Two disacharide linked murein units, tetrapeptide corsslinked tetrapeptide (A2pm->D-ala) (middle of chain) -> Two linked disacharide tetrapeptide murein units (uncrosslinked, middle of chain) in the periplasm. Murein D,D-endopeptidase (murein4px4p) (periplasm), encoded by CLOINNGCF_022693475_07240 or CLOINNGCF_022693475_17895.
- H2O + Two disacharide linked murein units, pentapeptide corsslinked tripeptide (A2pm->A2pm) (middle of chain) -> Two linked disacharide pentapeptide and tripeptide murein units (uncrosslinked, middle of chain) in the periplasm. Murein L,D-endopeptidase (murein5px3p) (periplasm), no gene assigned.
- Two linked disacharide tetrapeptide and tripeptide murein units (uncrosslinked, middle of chain) -> N-Acetyl-D-glucosamine(anhydrous)N-Acetylmuramyl-tripeptide + N-Acetyl-D-glucosamine(anhydrous)N-Acetylmuramyl-tetrapeptide in the periplasm. Murein lytic transglycosylase (murein4p3p) (periplasm), no gene assigned.
- N-Acetyl-D-glucosamine(anhydrous)N-Acetylmuramyl-tripeptide + H2O -> L-alanine-D-glutamate-meso-2,6-diaminoheptanedioate + N-Acetyl-D-glucosamine(anhydrous)N-Acetylmuramic acid in the periplasm. N-Acetyl-D-glucosamine(anhydrous)N-Acetylmuramyl-tripeptide amidase (periplasm), encoded by CLOINNGCF_022693475_19285.
- L-alanine-D-glutamate-meso-2,6-diaminoheptanedioate [periplasm] + ATP [cytosol] + H2O [cytosol] -> L-alanine-D-glutamate-meso-2,6-diaminoheptanedioate [cytosol] + ADP [cytosol] + H+ [cytosol] + Phosphate [cytosol]. Tripeptide (LalaDgluMdap) transport via ABC system (periplasm), encoded by CLOINNGCF_022693475_01230 or (CLOINNGCF_022693475_04375 and CLOINNGCF_022693475_04380 and CLOINNGCF_022693475_04390) or (CLOINNGCF_022693475_04375 and CLOINNGCF_022693475_04380 and CLOINNGCF_022693475_04390 and CLOINNGCF_022693475_05455).

Genes: CLOINNGCF_022693475_01230, CLOINNGCF_022693475_04375, CLOINNGCF_022693475_04380, CLOINNGCF_022693475_04390, CLOINNGCF_022693475_05455, CLOINNGCF_022693475_01055, CLOINNGCF_022693475_19285, CLOINNGCF_022693475_07960, CLOINNGCF_022693475_07945, CLOINNGCF_022693475_07240, CLOINNGCF_022693475_17895